L-glucose degradation in an organism or community that the file does not name
Subsystem of Generated from BioCyc Pathway/Genome Database (bernardnguyen/RetSynth), a genome-scale metabolic model of an organism or community that the file does not name. It holds 5 reactions and 4 genes.

reaction | equation | compartment | EC | gene rule | PMID
RXN-13771: L-glucose 1-dehydrogenase (NAD+) | L-glucose + NAD+ → L-glucono-1,5-lactone + NADH + H+ | CCO-CYTOSOL | 1.1.1.- | G-15410 | -
RXN-13772: L-gluconolactonase | L-glucono-1,5-lactone + H2O → L-gluconate + H+ | CCO-CYTOSOL | - | - | -
RXN-13773 | L-gluconate + NAD+ → 5-dehydro-L-gluconate + NADH + H+ | CCO-CYTOSOL | 1.1.1.- | G-15411 | -
RXN-13774 | 5-dehydro-L-gluconate + NADPH + H+ → D-idonate + NADP+ | CCO-CYTOSOL | 1.1.1.- | G-15412 | -
RXN-13775 | D-idonate → 2-dehydro-3-deoxy-D-galactonate + H2O | CCO-CYTOSOL | 4.2.1.- | G-15413 | -